One subsystem of 563192.3 (emmamglass/ProbioticsAndWomensHealth), a genome-scale metabolic model of Bilophila wadsworthia 3_1_6: 3 reactions and 3 genes.
The model file names no subsystems; reactions are grouped by the subsystem or pathway that their identifiers have in BiGG, VMH, KEGG or MetaCyc, so a group may be only a fragment of its pathway.
Gene identifiers with a prefix, such as dvu:DVU0768, appear to be sequence matches in KEGG and can belong to other species.

- L-Glutamate <=> D-Glutamate in the cytosol. Glutamate Racemase (EC 5.1.1.3), encoded by dvu:DVU0768.
- UDP-N-acetylmuramoyl-L-alanine + D-Glutamate + ATP => UDP-N-acetylmuramoyl-L-alanyl-D-glutamate + ADP + Phosphate + H+ in the cytosol. UDP-N-acetylmuramoyl-L-alanine:D-glutamate ligase(ADP-forming) (EC 6.3.2.9), encoded by dvu:DVU2506.
- UDP-MurNAc + ATP + L-Alanine => ADP + Phosphate + H+ + UDP-N-acetylmuramoyl-L-alanine in the cytosol. UDP-N-acetylmuramate:L-alanine ligase (ADP-forming) (EC 6.3.2.8), encoded by dvu:DVU2503.

Subsystem: D-Glutamine and D-glutamate metabolism